Path2Models BMID000000142813: Taurine and hypotaurine metabolism
Organism: Borrelia burgdorferi (strain JD1)
2 reactions and 2 genes.
The model assigns no subsystems; reactions are grouped by the KEGG pathway of their KEGG reaction, so a group may be only a fragment of its pathway. Arrows are two-way because the pipeline did not curate directions.

reaction | equation | compartment | EC | gene rule | PMID
MNXR4502_i: acetyl-CoA:phosphate acetyltransferase | CoA + acetyl phosphate(2-) <-> acetyl-CoA(4-) + phosphate | intracellular | 2.3.1.8 | BbuJD1_0589 | -
MNXR390_i: ATP:acetate phosphotransferase | acetyl phosphate(2-) + ADP <-> acetate + ATP | intracellular | 2.7.2.1, 2.7.2.15 | BbuJD1_0622 | -

Genes: BbuJD1_0589, BbuJD1_0622